tetracenomycin C biosynthesis in an organism or community that the file does not name
Subsystem of GCA_036503815.1 (dienerlab/2026_strain_course), a genome-scale metabolic model of an organism or community that the file does not name. It holds 3 reactions and 3 genes.

1. malonyl-CoA carboxy-lyase (acetyl-CoA-forming) (rxn00174_c0), EC 4.1.1.9
   H+ + Malonyl-CoA → CO2 + Acetyl-CoA  (cytosol)
   Genes: AP027764_1_2073 or AP027764_1_2732
   KEGG R00233; MetaNetX MNXR101412

2. Methylmalonyl-CoA carboxy-lyase (rxn03674_c0), EC 4.1.1.9
   Methylmalonyl-CoA → CO2 + Propionyl-CoA  (cytosol)
   Genes: AP027764_1_2073 or AP027764_1_2732 or AP027764_1_848
   KEGG R05373; MetaNetX MNXR109524

3. methylmalonyl-CoA carboxy-lyase (rxn15539_c0), EC 4.1.1.9
   H+ + L-methylmalonyl-CoA → CO2 + Propionyl-CoA  (cytosol)
   Genes: AP027764_1_2073 or AP027764_1_2732 or AP027764_1_848

Genes: AP027764_1_2073, AP027764_1_2732, AP027764_1_848